S-adenosyl-L-methionine cycle II in an organism or community that the file does not name
Subsystem of ccme_p (ZOROLOLO/Chroococcidiopsis_GEM), a genome-scale metabolic model of an organism or community that the file does not name. It holds 6 reactions and 6 genes.

- H2O + S-Adenosyl-homocysteine <-> Adenosine + Homocysteine in the cytosol. S-Adenosyl-L-homocysteine hydrolase (EC 3.13.2.1), encoded by NZ_CP083761_1_1541 or NZ_CP083761_1_3254.
- Homocysteine + 5-Methyltetrahydropteroyltri-L-glutamate -> L-Methionine + Tetrahydropteroyltri-L-glutamate in the cytosol. 5-Methyltetrahydropteroyltri-L-glutamate:L-homocysteine S-methyltransferase (EC 2.1.1.14), no gene assigned.
- H2O + ATP + L-Methionine -> PPi + Phosphate + H+ + S-Adenosyl-L-methionine in the cytosol. ATP:L-methionine S-adenosyltransferase (EC 2.5.1.6), encoded by NZ_CP083761_1_1543 or NZ_CP083761_1_5503 or NZ_CP083761_1_591.
- 5-Methyltetrahydropteroyltri-L-glutamate + Selenohomocysteine <-> Tetrahydropteroyltri-L-glutamate + Selenomethionine in the cytosol. 5-methyltetrahydropteroyltri-L-glutamate:L-selenohomocysteine Se-methyltransferase (EC 2.1.1.13), encoded by NZ_CP083761_1_374.
- H2O + ATP + Selenomethionine -> PPi + Phosphate + H+ + Se-Adenosylselenomethionine in the cytosol. ATP:L-selenomethione S-adenosyltransferase (EC 2.5.1.6), encoded by NZ_CP083761_1_1543 or NZ_CP083761_1_5503 or NZ_CP083761_1_591.
- H2O + Se-Adenosylselenohomocysteine <-> Adenosine + Selenohomocysteine in the cytosol. Se-Adenosylselenohomocysteine hydrolase (EC 3.13.2.1), encoded by NZ_CP083761_1_1541 or NZ_CP083761_1_3254.

Genes: NZ_CP083761_1_1543, NZ_CP083761_1_5503, NZ_CP083761_1_591, NZ_CP083761_1_1541, NZ_CP083761_1_3254, NZ_CP083761_1_374